Sulfur metabolism - Burkholderia vietnamiensis LMG 10929
KEGG pathway bve00920
Organism: Burkholderia vietnamiensis LMG 10929 (Prokaryotes > Bacteria > Betaproteobacteria > Burkholderia)
Genes are placed on KEGG's reference pathway by orthology. The organism may not use every step.
Class: Metabolism > Energy metabolism

Assimilatory sulfate reduction, sulfate => H2S (module M00176, complete in this genome):
1. Sulfate <=> Adenylyl sulfate. ATP + Sulfate <=> Diphosphate + Adenylyl sulfate (R00529, EC 2.7.7.4). Catalysed by sulfate adenylyltransferase subunit 1: cysN (AK36_1439); sulfate adenylyltransferase subunit 2: cysD (AK36_1438).
2. Adenylyl sulfate => 3'-Phosphoadenylyl sulfate. ATP + Adenylyl sulfate <=> ADP + 3'-Phosphoadenylyl sulfate (R00509, EC 2.7.1.25). Catalysed by adenylylsulfate kinase: cysC (AK36_78).
3. 3'-Phosphoadenylyl sulfate => Sulfite. Thioredoxin + 3'-Phosphoadenylyl sulfate <=> Thioredoxin disulfide + Sulfite + Adenosine 3',5'-bisphosphate (R02021, EC 1.8.4.8). Catalysed by phosphoadenosine phosphosulfate reductase: AK36_1437.
4. Sulfite <=> Hydrogen sulfide. Hydrogen sulfide + 3 NADP+ + 3 H2O <=> Sulfite + 3 NADPH + 3 H+ (R00858, EC 1.8.1.2). Catalysed by sulfite reductase (NADPH) flavoprotein alpha-component: AK36_3847; sulfite reductase (NADPH) hemoprotein beta-component: AK36_1435, AK36_5537.

Sulfur oxidation, tetrathionate intermediate (S4I) pathway, thiosulfate => sulfur + sulfate + thiosulfate (module M00984, partly present):
1. Thiosulfate => Tetrathionate. 2 Thiosulfate + Decylubiquinone <=> Tetrathionate + Decylubiquinol (R07177, EC 1.8.5.2). Catalysed by thiosulfate dehydrogenase (quinone) large subunit: AK36_3480. Alternatively: 2 Thiosulfate + 2 Ferricytochrome c <=> Tetrathionate + 2 Ferrocytochrome c (R00029, EC 1.8.2.2). Catalysed by thiosulfate dehydrogenase: AK36_3912.
2. Tetrathionate => Sulfur + Thiosulfate + Sulfate. Reaction R13400. No gene is listed for this step.

Dimethylsulfoniopropionate (DMSP) degradation, demethylation pathway, DMSP => methanethiol (module M00990, partly present):
1. S,S-Dimethyl-beta-propiothetin => 3-(Methylthio)propanoate. Reaction R10333. No gene is listed for this step.
2. 3-(Methylthio)propanoate => 3-(Methylthio)propanoyl-CoA. ATP + 3-(Methylthio)propanoate + CoA <=> AMP + Diphosphate + 3-(Methylthio)propanoyl-CoA (R10820, EC 6.2.1.44). Catalysed by 3-(methylthio)propionyl---CoA ligase: AK36_1978, AK36_4070.
3. 3-(Methylthio)propanoyl-CoA => 3-(Methylthio)acryloyl-CoA. 3-(Methylthio)propanoyl-CoA + Acceptor <=> 3-(Methylthio)acryloyl-CoA + Reduced acceptor (R11130, EC 1.3.99.41). Catalysed by 3-(methylsulfanyl)propanoyl-CoA dehydrogenase: AK36_1175, AK36_4341, AK36_5134.
4. 3-(Methylthio)acryloyl-CoA => Methanethiol + Acetaldehyde. Reaction R10936. No gene is listed for this step.

Further reactions:
- L-Serine => O-Acetyl-L-serine. L-Serine + Acetyl-CoA <=> O-Acetyl-L-serine + CoA (R00586, EC 2.3.1.30). Catalysed by serine O-acetyltransferase: cysE (AK36_1804), AK36_4958, cysE (AK36_5463).
- O-Succinyl-L-homoserine + Hydrogen sulfide => Succinate + L-Homocysteine. O-Succinyl-L-homoserine + Hydrogen sulfide <=> L-Homocysteine + Succinate (R01288, EC 2.5.1.-). Catalysed by O-succinylhomoserine sulfhydrylase: metZ (AK36_4367).
- Hydrogen sulfide => Polysulfide. n Hydrogen sulfide + n Quinone <=> Polysulfide + n Hydroquinone (R10152, EC 1.8.5.4). Catalysed by sulfide:quinone oxidoreductase: AK36_2180.
- Methanethiol => Hydrogen sulfide. Methanethiol + Oxygen + H2O <=> Hydrogen sulfide + Formaldehyde + Hydrogen peroxide (R01851, EC 1.8.3.4). Catalysed by methanethiol oxidase: AK36_1327.
- Thiosulfate => Sulfite. Thiosulfate + Cyanide ion <=> Sulfite + Thiocyanate (R01931, EC 2.8.1.1). Catalysed by thiosulfate/3-mercaptopyruvate sulfurtransferase: AK36_4447.
- L-Homoserine => O-Succinyl-L-homoserine. Succinyl-CoA + L-Homoserine <=> CoA + O-Succinyl-L-homoserine (R01777, EC 2.3.1.46). Catalysed by homoserine O-acetyltransferase/O-succinyltransferase: metX (AK36_818).
- Alkanesulfonate => Sulfite. Alkanesulfonate + Reduced FMN + Oxygen <=> Aldehyde + FMN + Sulfite + H2O (R07210, EC 1.14.14.5). Catalysed by FMN reductase: AK36_3284, ssuE (AK36_3995); alkanesulfonate monooxygenase: ssuD (AK36_2320), AK36_3985, AK36_4094.
- Methanesulfonic acid => Sulfite. Methanesulfonic acid + Reduced FMN + Oxygen <=> FMN + Sulfite + H2O + Formaldehyde (R10206, EC 1.14.14.34, 1.14.14.5). Catalysed by FMN reductase: AK36_3284, ssuE; alkanesulfonate monooxygenase: ssuD, AK36_3985, AK36_4094.

Other genes on the map:
- cysA (AK36_2289): sulfate ABC transporter, ATP-binding family protein [K02045; EC 7.3.2.3]
- cysT (AK36_2291): sulfate/thiosulfate transport system permease protein [K02046]
- cysW (AK36_2290): sulfate/thiosulfate transport system permease protein [K02047]
- AK36_964: sulfate/thiosulfate transport system substrate-binding protein [K02048]
- AK36_1020: ABC transporter family protein [K10831; EC 7.6.2.7]
- tauA (AK36_1019): taurine transport system substrate-binding protein [K15551]
- AK36_1021: taurine transport system permease protein [K15552]
- AK36_4312: ABC transporter, substrate-binding, aliphatic sulfonates family protein [K15553]
- AK36_2318: ABC transporter family protein [K15555; EC 7.6.2.14]
- AK36_3902: ABC transporter family protein [K15555; EC 7.6.2.14]
- AK36_4098: ABC transporter family protein [K15555; EC 7.6.2.14]
- AK36_722: ABC transporter family protein [K15555; EC 7.6.2.14]
- AK36_2292: sulfate/thiosulfate transport system substrate-binding protein [K23163]

Modules complete in this genome:
- Assimilatory sulfate reduction, sulfate => H2S (M00176)
